Cardiolipin Biosynthesis CL(14:1(11Z)/15:1(11Z)/15:1(9Z)/20:0) (PW009820)

Organism: Saccharomyces cerevisiae S288C
Source: YMDB

Proteins
Probable 1-acyl-sn-glycerol-3-phosphate acyltransferase (SLC1, YDL052C, P33333); Glycerol-3-phosphate O-acyltransferase 1 (GPT1, YBL011W, P32784); Glycerol-3-phosphate O-acyltransferase 2 (GPT2, YKR067W, P36148); Lysophospholipid acyltransferase (ALE1, YOR175C, Q08548); CDP-diacylglycerol--glycerol-3-phosphate 3-phosphatidyltransferase (PGS1, YCL004W, P25578); Phosphatidate cytidylyltransferase (CDS1, YBR029C, P38221); Cardiolipin synthase (CRD1, YDL142C, Q07560); Lipase 5 (TGL5, YOR081C, Q12043); Lipase 4 (TGL4, YKR089C, P36165); Phosphatidylglycerophosphatase GEP4, mitochondrial (GEP4, YHR100C, P38812); Taz1p (N1NWI7); Cld1p (N1P9W4); Mitochondrial distribution and morphology protein 35 (MDM35, YKL053C-A, O60200); Mitochondrial distribution and morphology protein 10 (MDM10, YAL010C, P18409); Maintenance of mitochondrial morphology protein 1 (MMM1, YLL006W, P41800); Mitochondrial distribution and morphology protein 34 (MDM34, YGL219C, P53083); Phosphatidate cytidylyltransferase, mitochondrial (TAM41, YGR046W, P53230); Protein UPS1, mitochondrial (UPS1, YLR193C, Q05776); Lysophosphatidic acid:oleoyl-CoA acyltransferase 1 (LOA1, YPR139C, Q06508); Mitochondrial distribution and morphology protein 12 (MDM12, YOL009C, Q92328)

Metabolites
Coenzyme A; Glycerol 3-phosphate; Pyrophosphate; LPA(16:0/0:0); Cytidine triphosphate; Palmityl-CoA; Dihydroxyacetone phosphate; Cytidine monophosphate; NADPH; NADP; hexadec-2-enoyl-CoA; palmitoyl-CoA; hydron; water; phosphate; PA(16:0/16:1(9Z)); CL(14:1(11Z)/15:1(11Z)/15:1(9Z)/20:0); 1-MLCL(0:0/16:0/16:0/16:0); 2-MLCL(16:0/16:0/16:0/0:0); CDP-DG(14:1(11Z)/15:1(11Z)); CDP-DG(15:1(9Z)/20:0); PA(14:1(11Z)/15:1(11Z)); PGP(16:0/16:0); PG(16:0/16:0); Glycerone phosphate

Reactions of these enzymes among the pathway's metabolites
1. PA(14:1(11Z)/15:1(11Z)) + Hydrogen Ion + Cytidine triphosphate => Pyrophosphate + CDP-DG(14:1(11Z)/15:1(11Z)); enzyme: Phosphatidate cytidylyltransferase (CDS1), Phosphatidate cytidylyltransferase, mitochondrial (TAM41)
2. CDP-DG(14:1(11Z)/15:1(11Z)) + Glycerol 3-phosphate => PGP(16:0/16:0) + Hydrogen Ion + Cytidine monophosphate; enzyme: CDP-diacylglycerol--glycerol-3-phosphate 3-phosphatidyltransferase (PGS1)
3. PGP(16:0/16:0) + water => phosphate + PG(16:0/16:0); enzyme: Phosphatidylglycerophosphatase GEP4, mitochondrial (GEP4)
4. PG(16:0/16:0) + CDP-DG(15:1(9Z)/20:0) => Cytidine monophosphate + Hydrogen Ion + CL(14:1(11Z)/15:1(11Z)/15:1(9Z)/20:0); enzyme: Cardiolipin synthase (CRD1)
5. CL(14:1(11Z)/15:1(11Z)/15:1(9Z)/20:0) => 1-MLCL(0:0/16:0/16:0/16:0); enzyme: Cld1p (N1P9W4)
6. 2-MLCL(16:0/16:0/16:0/0:0) => CL(14:1(11Z)/15:1(11Z)/15:1(9Z)/20:0); enzyme: Taz1p (N1NWI7)